ML_bin_13_pep (JianfengLiu1/Biohydrogen_GEMs_iMeta): Nucleotide Salvage Pathway
Organism: an organism or community that the file does not name
80 reactions and 30 genes.
The model file names no subsystems; reactions are grouped by the subsystem or pathway that their identifiers have in BiGG, VMH, KEGG or MetaCyc, so a group may be only a fragment of its pathway.

reaction | equation | compartment | EC | gene rule | PMID
ADK3: Adentylate kinase (GTP) | AMP + GTP ⇌ ADP + GDP | cytosol | 2.7.4.10, 2.7.4.4 | ML_bin_13_GM001506 | -
ADPRDP: ADPribose diphosphatase | ADPribose + H2O → AMP + 2 H+ + Alpha-D-Ribose 5-phosphate | cytosol | 3.6.1.13 | ML_bin_13_GM000007 | -
AP4AS: Ap4A synthetase | 2 ATP + H+ → P1,P4-Bis(5'-adenosyl) tetraphosphate + Diphosphate | cytosol | 2.7.7 | ML_bin_13_GM001155 | -
AP4AH: Ap4A hydrolase | P1,P4-Bis(5'-adenosyl) tetraphosphate + H2O → 2 ADP + 2 H+ | cytosol | 3.6.1.41 | - | -
ATPHs: ATP amine hydrolysis (spontaneous) | ATP + H2O + H+ → ITP + Ammonium | cytosol | 3.5.4.17, 3.5.4.18 | none (spontaneous) | -
NTPP9: Nucleoside triphosphate pyrophosphorylase (itp) | H2O + ITP → H+ + IMP + Diphosphate | cytosol | 3.6.1.-, 3.6.1.8, 3.6.1.9 | ML_bin_13_GM001372 or ML_bin_13_GM001750 | -
CYTK1: Cytidylate kinase (CMP) | ATP + CMP ⇌ ADP + CDP | cytosol | 2.7.4.14, 2.7.4.25 | ML_bin_13_GM000743 | -
CDPPH: CDP phosphohydrolase | CDP + H2O → CMP + H+ + Phosphate | cytosol | 3.6.1.5, 3.6.1.6 | ML_bin_13_GM000407 | -
PYK4: Pyruvate kinase(4) | CDP + H+ + Phosphoenolpyruvate → CTP + Pyruvate | cytosol | 2.7.1.40 | ML_bin_13_GM001564 | -
NTP5: Nucleoside-triphosphatase (CTP) | CTP + H2O → CDP + H+ + Phosphate | cytosol | 3.6.1.15, 3.6.1.5 | ML_bin_13_GM000610 or ML_bin_13_GM001751 | -
RNDR3: Ribonucleoside-diphosphate reductase (CDP) | CDP + Reduced thioredoxin → DCDP + H2O + Oxidized thioredoxin | cytosol | 1.17.4.1 | ML_bin_13_GM000989 or ML_bin_13_GM001175 | -
CYTK2: Cytidylate kinase (dCMP) | ATP + DCMP ⇌ ADP + DCDP | cytosol | 2.7.4.13, 2.7.4.14, 2.7.4.25 | ML_bin_13_GM000743 | -
NTPP4: Nucleoside triphosphate pyrophosphorylase (ctp) | CTP + H2O → CMP + H+ + Diphosphate | cytosol | 3.6.1.65, 3.6.1.8, 3.6.1.9 | ML_bin_13_GM001372 | -
RNTR3: Ribonucleoside triphosphate reductase  CTP | CTP + Reduced thioredoxin → DCTP + H2O + Oxidized thioredoxin | cytosol | 1.17.4.2 | ML_bin_13_GM000400 | -
DCTPD: DCTP deaminase | DCTP + H2O + H+ → DUTP + Ammonium | cytosol | 3.5.4.13 | ML_bin_13_GM001836 | -
DUTPDP: DUTP diphosphatase | DUTP + H2O → DUMP + H+ + Diphosphate | cytosol | 3.6.1.-, 3.6.1.23, 3.6.1.9 | ML_bin_13_GM001372 | -
NTD1: 5'-nucleotidase (dUMP) | DUMP + H2O → Deoxyuridine + Phosphate | cytosol | 3.1.3.5, 3.1.3.89 | ML_bin_13_GM000307 | -
DURIPP: Deoxyuridine phosphorylase | Deoxyuridine + Phosphate ⇌ 2-Deoxy-D-ribose 1-phosphate + Uracil | cytosol | 2.4.2.1, 2.4.2.2, 2.4.2.3, 2.4.2.4 | ML_bin_13_GM001046 | -
PUNP2: Purine-nucleoside phosphorylase (Deoxyadenosine) | Deoxyadenosine + Phosphate ⇌ 2-Deoxy-D-ribose 1-phosphate + Adenine | cytosol | 2.4.2.1 | ML_bin_13_GM001046 | -
PUNP4: Purine-nucleoside phosphorylase (Deoxyguanosine) | Deoxyguanosine + Phosphate ⇌ 2-Deoxy-D-ribose 1-phosphate + Guanine | cytosol | 2.4.2.1, 2.4.2.4 | ML_bin_13_GM001046 | -
PUNP6: Purine-nucleoside phosphorylase (Deoxyinosine) | Deoxyinosine + Phosphate ⇌ 2-Deoxy-D-ribose 1-phosphate + Hypoxanthine | cytosol | 2.4.2.1, 2.4.2.4 | ML_bin_13_GM001046 | -
HXPRT: Hypoxanthine phosphoribosyltransferase (Hypoxanthine) | Hypoxanthine + 5-Phospho-alpha-D-ribose 1-diphosphate → IMP + Diphosphate | cytosol | 2.4.2.8 | ML_bin_13_GM000936 or ML_bin_13_GM001178 | -
PUNP5: Purine-nucleoside phosphorylase (Inosine) | Inosine + Phosphate ⇌ Hypoxanthine + Alpha-D-Ribose 1-phosphate | cytosol | 2.4.2.1, 2.4.2.15 | ML_bin_13_GM001046 | -
PUNP1: Purine-nucleoside phosphorylase (Adenosine) | Adenosine + Phosphate ⇌ Adenine + Alpha-D-Ribose 1-phosphate | cytosol | 2.4.2.1 | ML_bin_13_GM001046 | -
ADPT: Adenine phosphoribosyltransferase | Adenine + 5-Phospho-alpha-D-ribose 1-diphosphate → AMP + Diphosphate | cytosol | 2.4.2.7, 2.4.2.8 | ML_bin_13_GM001178 or ML_bin_13_GM001892 | -
PUNP3: Purine-nucleoside phosphorylase (Guanosine) | Guanosine + Phosphate ⇌ Guanine + Alpha-D-Ribose 1-phosphate | cytosol | 2.4.2.1, 2.4.2.15 | ML_bin_13_GM001046 | -
GUAPRT: Guanine phosphoribosyltransferase | Guanine + 5-Phospho-alpha-D-ribose 1-diphosphate → GMP + Diphosphate | cytosol | 2.4.2.22, 2.4.2.7, 2.4.2.8 | ML_bin_13_GM000936 or ML_bin_13_GM001178 or ML_bin_13_GM001892 | -
GK1: Guanylate kinase (GMP:ATP) | ATP + GMP ⇌ ADP + GDP | cytosol | 2.7.4.8 | ML_bin_13_GM001506 | -
NTD9: 5'-nucleotidase (GMP) | GMP + H2O → Guanosine + Phosphate | cytosol | 3.1.3.5 | ML_bin_13_GM000307 | -
PUNP7: Purine-nucleoside phosphorylase (Xanthosine) | Phosphate + Xanthosine ⇌ Alpha-D-Ribose 1-phosphate + Xanthine | cytosol | 2.4.2.-, 2.4.2.1 | ML_bin_13_GM001046 | -
PYNP2r: Pyrimidine-nucleoside phosphorylase (uracil) | Phosphate + Uridine ⇌ Alpha-D-Ribose 1-phosphate + Uracil | cytosol | 2.4.2.2, 2.4.2.3 | - | -
DURADx: Dihydrouracil dehydrogenase (NAD) | 5,6-dihydrouracil + NAD+ ⇌ H+ + NADH + Uracil | cytosol | 1.3.1.1 | - | -
XPPT: Xanthine phosphoribosyltransferase | 5-Phospho-alpha-D-ribose 1-diphosphate + Xanthine → Diphosphate + Xanthosine 5'-phosphate | cytosol | 2.4.2.22, 2.4.2.8 | ML_bin_13_GM000936 or ML_bin_13_GM001178 | -
NTD10: 5'-nucleotidase (XMP) | H2O + Xanthosine 5'-phosphate → Phosphate + Xanthosine | cytosol | 3.1.3.5 | ML_bin_13_GM000307 | -
TMDS: Thymidylate synthase | DUMP + 5,10-Methylenetetrahydrofolate → 7,8-Dihydrofolate + DTMP | cytosol | 2.1.1.45 | ML_bin_13_GM001842 | -
DTMPK: DTMP kinase | ATP + DTMP ⇌ ADP + DTDP | cytosol | 2.7.4.12, 2.7.4.13, 2.7.4.9 | ML_bin_13_GM000188 | -
NDPK4: Nucleoside-diphosphate kinase (ATP:dTDP) | ATP + DTDP ⇌ ADP + DTTP | cytosol | 2.7.4.6 | - | -
NTPP7: Nucleoside triphosphate pyrophosphorylase (dttp) | DTTP + H2O → DTMP + H+ + Diphosphate | cytosol | 3.6.1.19, 3.6.1.9 | ML_bin_13_GM001372 | -
NTD5: 5'-nucleotidase (dTMP) | DTMP + H2O → Phosphate + Thymidine | cytosol | 3.1.3.35, 3.1.3.5, 3.1.3.89 | ML_bin_13_GM000307 | -
URIDK2r: Uridylate kinase (dUMP) | ATP + DUMP ⇌ ADP + DUDP | cytosol | 2.7.4.13, 2.7.4.4, 2.7.4.9 | ML_bin_13_GM001257 | -
NTPP3: Nucleoside triphosphate pyrophosphorylase (dctp) | DCTP + H2O → DCMP + H+ + Diphosphate | cytosol | 3.6.1.12, 3.6.1.65, 3.6.1.9 | ML_bin_13_GM001372 | -
NTD3: 5'-nucleotidase (dCMP) | DCMP + H2O → Deoxycytidine + Phosphate | cytosol | 3.1.3.5, 3.1.3.89 | ML_bin_13_GM000307 | -
DCYTD: Deoxycytidine deaminase | Deoxycytidine + H2O + H+ → Deoxyuridine + Ammonium | cytosol | 3.5.4.5 | ML_bin_13_GM001217 or ML_bin_13_GM001836 | -
DGUNC: Diguanylate cyclase | 2 GTP → Cyclic diguanosine monophosphate + 2 Diphosphate | cytosol | - | ML_bin_13_GM000242 or ML_bin_13_GM000383 or ML_bin_13_GM000654 | -
GTPHs: GTP amine hydrolysis (spontaneous) | GTP + H2O + H+ → Ammonium + XTP | cytosol | - | none (spontaneous) | -
NTPP11: Nucleoside triphosphate pyrophosphorylase (xtp) | H2O + XTP → H+ + Diphosphate + Xanthosine 5'-phosphate | cytosol | 3.6.1.-, 3.6.1.66 | ML_bin_13_GM001750 | -
LDGUNPD: Linear diguanylate phosphodiesterase | 5-Phosphoguanylyl(3->5)guanosine + H2O → 2 GMP + H+ | cytosol | - | - | -
NDP3: Nucleoside diphosphatase  GDP | GDP + H2O → GMP + H+ + Phosphate | cytosol | 3.6.1.42, 3.6.1.5, 3.6.1.6 | ML_bin_13_GM000407 | -
NDP7: Nucleoside diphosphatase  UDP | H2O + UDP → H+ + Phosphate + UMP | cytosol | 3.1.3.2, 3.6.1.5, 3.6.1.6, 3.6.1.9 | ML_bin_13_GM000407 | -
NTD2: 5'-nucleotidase (UMP) | H2O + UMP → Phosphate + Uridine | cytosol | 3.1.3.5 | ML_bin_13_GM000307 | -
URIK1: Uridine kinase  ATPUridine | ATP + Uridine → ADP + H+ + UMP | cytosol | 2.7.1.213, 2.7.1.48 | ML_bin_13_GM000100 | -
UMPK: UMP kinase | ATP + UMP ⇌ ADP + UDP | cytosol | 2.7.4.14, 2.7.4.22, 2.7.4.4 | ML_bin_13_GM000743 or ML_bin_13_GM001257 | -
URIK2: Uridine kinase (GTP:Uridine) | GTP + Uridine → GDP + H+ + UMP | cytosol | 2.7.1.48 | ML_bin_13_GM000100 | -
NNATr: Nicotinate-nucleotide adenylyltransferase | ATP + H+ + Nicotinate D-ribonucleotide ⇌ Deamino-NAD+ + Diphosphate | cytosol | 2.7.7.1, 2.7.7.18 | ML_bin_13_GM001297 | -
NTD4: 5'-nucleotidase (CMP) | CMP + H2O → Cytidine + Phosphate | cytosol | 3.1.3.5, 3.1.3.91 | ML_bin_13_GM000307 | -
CYTD: Cytidine deaminase | Cytidine + H2O + H+ → Ammonium + Uridine | cytosol | 3.5.4.5 | ML_bin_13_GM001217 | -
CYTDK1: ATP:cytidine 5'-phosphotransferase | ATP + Cytidine → ADP + CMP + H+ | cytosol | 2.7.1.213, 2.7.1.48 | ML_bin_13_GM000100 | -
CYTDK2: Cytidine kinase (GTP) | Cytidine + GTP → CMP + GDP + H+ | cytosol | 2.7.1.213, 2.7.1.48 | ML_bin_13_GM000100 | -
NTD7: 5'-nucleotidase (AMP) | AMP + H2O → Adenosine + Phosphate | cytosol | 3.1.3.5 | ML_bin_13_GM000307 or ML_bin_13_GM000610 | -
NTP3: Nucleoside-triphosphatase (GTP) | GTP + H2O → GDP + H+ + Phosphate | cytosol | 3.6.1.15, 3.6.1.5, 3.6.5.1, 3.6.5.2, 3.6.5.3, 3.6.5.4, 3.6.5.5, 3.6.5.6 | ML_bin_13_GM001716 or (ML_bin_13_GM001716 and ML_bin_13_GM001750) | -
NTPP2: Nucleoside triphosphate pyrophosphorylase (gtp) | GTP + H2O → GMP + H+ + Diphosphate | cytosol | 3.6.1.-, 3.6.1.8, 3.6.1.9 | ML_bin_13_GM001372 | -
NTPP6: Nucleoside triphosphate pyrophosphorylase (atp) | ATP + H2O → AMP + H+ + Diphosphate | cytosol | 3.6.1.8, 3.6.1.9 | ML_bin_13_GM001372 | -
PYK2: Pyruvate kinase(2) | H+ + Phosphoenolpyruvate + UDP → Pyruvate + UTP | cytosol | 2.7.1.40 | ML_bin_13_GM001564 | -
NTPP8: Nucleoside triphosphate pyrophosphorylase (utp) | H2O + UTP → H+ + Diphosphate + UMP | cytosol | 3.6.1.8, 3.6.1.9 | ML_bin_13_GM001372 | -
RNTR4: Ribonucleoside triphosphate reductase  UTP | Reduced thioredoxin + UTP → DUTP + H2O + Oxidized thioredoxin | cytosol | 1.17.4.2 | ML_bin_13_GM000400 | -
PYK3: Pyruvate kinase(3) | GDP + H+ + Phosphoenolpyruvate → GTP + Pyruvate | cytosol | 2.7.1.40 | ML_bin_13_GM001564 | -
RNDR1: Ribonucleoside-diphosphate reductase (ADP) | ADP + Reduced thioredoxin → DADP + H2O + Oxidized thioredoxin | cytosol | 1.17.4.1 | ML_bin_13_GM000989 or ML_bin_13_GM001175 | -
RNDR2: Ribonucleoside-diphosphate reductase (GDP) | GDP + Reduced thioredoxin → DGDP + H2O + Oxidized thioredoxin | cytosol | 1.17.4.1 | ML_bin_13_GM000989 or ML_bin_13_GM001175 | -
DGK1: Deoxyguanylate kinase (dGMP:ATP) | ATP + DGMP ⇌ ADP + DGDP | cytosol | 2.7.4.12, 2.7.4.13, 2.7.4.8 | ML_bin_13_GM001506 | -
RNDR4: Ribonucleoside-diphosphate reductase (UDP) | Reduced thioredoxin + UDP → DUDP + H2O + Oxidized thioredoxin | cytosol | 1.17.4.1 | ML_bin_13_GM000989 or ML_bin_13_GM001175 | -
RNTR1: Ribonucleoside triphosphate reductase  ATP | ATP + Reduced thioredoxin → DATP + H2O + Oxidized thioredoxin | cytosol | 1.17.4.2 | ML_bin_13_GM000400 | -
DATPHs: DATP amine hydrolysis (spontaneous) | DATP + H2O + H+ → DITP(4-) + Ammonium | cytosol | - | none (spontaneous) | -
NTPP10: Nucleoside triphosphate pyrophosphorylase (ditp) | DITP(4-) + H2O → DIMP C10H12N4O7P + H+ + Diphosphate | cytosol | 3.6.1.-, 3.6.1.66 | ML_bin_13_GM001372 or ML_bin_13_GM001750 | -
NTD12: 5'-nucleotidase (dIMP) | DIMP C10H12N4O7P + H2O → Deoxyinosine + Phosphate | cytosol | - | - | -
NTPP5: Nucleoside triphosphate pyrophosphorylase (datp) | DATP + H2O → DAMP + H+ + Diphosphate | cytosol | 3.6.1.19, 3.6.1.9 | ML_bin_13_GM001372 | -
NTD6: 5'-nucleotidase (dAMP) | DAMP + H2O → Deoxyadenosine + Phosphate | cytosol | 3.1.3.5, 3.1.3.89 | ML_bin_13_GM000307 | -
RNTR2: Ribonucleoside triphosphate reductase  GTP | GTP + Reduced thioredoxin → DGTP + H2O + Oxidized thioredoxin | cytosol | 1.17.4.2 | ML_bin_13_GM000400 | -
NTPP1: Nucleoside triphosphate pyrophosphorylase (dgtp) | DGTP + H2O → DGMP + H+ + Diphosphate | cytosol | 3.6.1.-, 3.6.1.19, 3.6.1.9 | ML_bin_13_GM001372 | -
NTD8: 5'-nucleotidase (dGMP) | DGMP + H2O → Deoxyguanosine + Phosphate | cytosol | 3.1.3.5, 3.1.3.89 | ML_bin_13_GM000307 | -
NTPTP1: Nucleoside triphosphate tripolyhydrolase | DGTP + H2O → Deoxyguanosine + Inorganic triphosphate | cytosol | 3.1.5.1 | ML_bin_13_GM001225 | -

Genes: ML_bin_13_GM001506, ML_bin_13_GM000007, ML_bin_13_GM001178, ML_bin_13_GM001892, ML_bin_13_GM001155, ML_bin_13_GM000407, ML_bin_13_GM001217, ML_bin_13_GM000100, ML_bin_13_GM000743, ML_bin_13_GM001836, ML_bin_13_GM000242, ML_bin_13_GM000383, ML_bin_13_GM000654, ML_bin_13_GM000188, ML_bin_13_GM001046, ML_bin_13_GM001372, ML_bin_13_GM000936, ML_bin_13_GM001297, ML_bin_13_GM000307, ML_bin_13_GM000610, ML_bin_13_GM001716, ML_bin_13_GM001750, ML_bin_13_GM001751, ML_bin_13_GM001225, ML_bin_13_GM001564, ML_bin_13_GM000989, ML_bin_13_GM001175, ML_bin_13_GM000400, ML_bin_13_GM001842, ML_bin_13_GM001257